Threonine and Lysine Metabolism in Acaryochloris marina MBIC11017
Subsystem of EMBL GEMs Acaryochloris marina MBIC11017, a genome-scale metabolic model of Acaryochloris marina MBIC11017. It holds 11 reactions and 13 genes.
The model file names no subsystems; reactions are grouped by the subsystem or pathway that their identifiers have in BiGG, VMH, KEGG or MetaCyc, so a group may be only a fragment of its pathway.

1. Aspartate kinase, EC 2.7.2.4
   L-Aspartate + ATP <=> 4-Phospho-L-aspartate + ADP  (cytosol)
   Genes: WP_012161397.1

2. L-allo-threonine dehydrogenase, EC 1.1.1.381
   L-Allo-threonine + NADP+ <=> L-2-Amino-3-oxobutanoate + H+ + NADPH  (cytosol)
   Genes: WP_012162790.1 or WP_012165804.1

3. Diaminopimelate epimerase, EC 5.1.1.7
   LL-2,6-Diaminoheptanedioate <=> Meso-2,6-Diaminoheptanedioate  (cytosol)
   Genes: WP_012162832.1

4. Diaminopimelate decarboxylase, EC 4.1.1.20
   Meso-2,6-Diaminoheptanedioate + H+ => CO2 + L-Lysine  (cytosol)
   Genes: WP_012161079.1

5. Lysine decarboxylase, EC 4.1.1.18
   H+ + L-Lysine => 1,5-Diaminopentane + CO2  (cytosol)
   Genes: WP_012163092.1

6. Homoserine dehydrogenase (NADPH), EC 1.1.1.3
   L-Homoserine + NADP+ <=> L-Aspartate 4-semialdehyde + H+ + NADPH  (cytosol)
   Genes: WP_049783746.1

7. Dihydrodipicolinate synthase
   L-Aspartate 4-semialdehyde + Pyruvate => 2,3-Dihydrodipicolinate + H+ + 2 H2O  (cytosol)
   Genes: WP_012163839.1

8. Dihydrodipicolinate reductase (NADPH), EC 1.3.1.26
   2,3-Dihydrodipicolinate + H+ + NADPH => NADP+ + 2,3,4,5-Tetrahydrodipicolinate  (cytosol)
   Genes: WP_012165730.1

9. Homoserine kinase, EC 2.7.1.39
   ATP + L-Homoserine => ADP + H+ + O-Phospho-L-homoserine  (cytosol)
   Genes: WP_012165110.1

10. Threonine synthase, EC 4.2.3.1
   H2O + O-Phospho-L-homoserine => Phosphate + L-Threonine  (cytosol)
   Genes: WP_012161527.1

11. Succinyldiaminopimelate transaminase, EC 2.6.1.17
   2-Oxoglutarate + N-Succinyl-LL-2,6-diaminoheptanedioate <=> L-Glutamate + N-Succinyl-2-L-amino-6-oxoheptanedioate  (cytosol)
   Genes: WP_012163962.1 or WP_012164337.1